One subsystem of Path2Models BMID000000140904, a genome-scale metabolic model of Rickettsia rickettsii str. Brazil: 1 reaction and 1 gene.
The model assigns no subsystems; reactions are grouped by the KEGG pathway of their KEGG reaction, so a group may be only a fragment of its pathway. Arrows are two-way because the pipeline did not curate directions.

- H(+) + dTDP-4-dehydro-6-deoxy-L-mannose(2-) + NADPH <=> NADP(+) + dTDP-6-deoxy-beta-L-mannose in the intracellular. dTDP-6-deoxy-L-talose:NADP+ 4-oxidoreductase (EC 1.1.1.133, 1.1.1.134), encoded by RPN_04330.

Subsystem: Polyketide sugar unit biosynthesis